Pathway: Vitamin B6 metabolism - Coxiella endosymbiont of Amblyomma sculptum
KEGG pathway cend00750
Organism: Coxiella endosymbiont of Amblyomma sculptum (Prokaryotes > Bacteria > other Gammaproteobacteria > Coxiella)
Projected from a reference pathway through KEGG orthologs, so not all of it need apply to this organism.
Class: Metabolism > Metabolism of cofactors and vitamins

Pyridoxal phosphate biosynthesis, erythrose-4P => pyridoxal-P (module M00124, partly present)
Step 1: D-Erythrose 4-phosphate <=> 4-Phospho-D-erythronate. Reaction R01825. No gene is listed for this step.
Step 2: 4-Phospho-D-erythronate <=> 2-Oxo-3-hydroxy-4-phosphobutanoate. 4-Phospho-D-erythronate + NAD+ <=> 2-Oxo-3-hydroxy-4-phosphobutanoate + NADH + H+ (R04210, EC 1.1.1.290). Catalysed by erythronate-4-phosphate dehydrogenase: EGQ50_00240.
Step 3: 2-Oxo-3-hydroxy-4-phosphobutanoate <=> O-Phospho-4-hydroxy-L-threonine. O-Phospho-4-hydroxy-L-threonine + 2-Oxoglutarate <=> 2-Oxo-3-hydroxy-4-phosphobutanoate + L-Glutamate (R05085, EC 2.6.1.52). Catalysed by phosphoserine aminotransferase: serC (EGQ50_02835).
Step 4: O-Phospho-4-hydroxy-L-threonine => 2-Amino-3-oxo-4-phosphonooxybutyrate. O-Phospho-4-hydroxy-L-threonine + NAD+ <=> 2-Amino-3-oxo-4-phosphonooxybutyrate + NADH + H+ (R05681, EC 1.1.1.262). Catalysed by 4-hydroxythreonine-4-phosphate dehydrogenase: pdxA (EGQ50_01240).
Step 5: 2-Amino-3-oxo-4-phosphonooxybutyrate => 3-Amino-2-oxopropyl phosphate. 2-Amino-3-oxo-4-phosphonooxybutyrate <=> 3-Amino-2-oxopropyl phosphate + CO2 (R07406, EC 1.1.1.262). Catalysed by 4-hydroxythreonine-4-phosphate dehydrogenase: pdxA.
Step 6: 3-Amino-2-oxopropyl phosphate => Pyridoxine phosphate. 3-Amino-2-oxopropyl phosphate + 1-Deoxy-D-xylulose 5-phosphate <=> Pyridoxine phosphate + Orthophosphate + 2 H2O (R05838, EC 2.6.99.2). Catalysed by pyridoxine 5-phosphate synthase: EGQ50_00615.
Step 7: Pyridoxine phosphate => Pyridoxal phosphate. Pyridoxine phosphate + Oxygen <=> Hydrogen peroxide + Pyridoxal phosphate (R00278, EC 1.4.3.5). Catalysed by pyridoxamine 5'-phosphate oxidase: pdxH (EGQ50_02370).

Further reactions
  Pyridoxine <=> Pyridoxal. Pyridoxine + Oxygen <=> Pyridoxal + Hydrogen peroxide (R01711, EC 1.4.3.5). Catalysed by pyridoxamine 5'-phosphate oxidase: pdxH.
  Pyridoxamine phosphate => Pyridoxal phosphate. Pyridoxamine phosphate + H2O + Oxygen <=> Pyridoxal phosphate + Ammonia + Hydrogen peroxide (R00277, EC 1.4.3.5). Catalysed by pyridoxamine 5'-phosphate oxidase: pdxH.
  Pyridoxamine <=> Pyridoxal. Pyridoxamine + H2O + Oxygen <=> Pyridoxal + Ammonia + Hydrogen peroxide (R01710, EC 1.4.3.5). Catalysed by pyridoxamine 5'-phosphate oxidase: pdxH.
